One subsystem of Leptolyngbya_sp.O-77 (paromita98/RECONSTRUCTION-OF-GENOME-SCALE-METABOLIC-MODEL), a genome-scale metabolic model of an organism or community that the file does not name: 12 reactions and 1 gene.

- ATP + 2'-Deoxy-5-hydroxymethylcytidine-5'-diphosphate ⇌ ADP + 2'-Deoxy-5-hydroxymethylcytidine-5'-triphosphate in the cytosol. ATP:2'-deoxy-5-hydroxymethylcytidine-5'-diphosphate phosphotransferase (EC 2.7.4.6), encoded by NZ_AP017367_1_3969967_3969521.
- ATP + UDP ⇌ ADP + UTP in the cytosol. ATP:UDP phosphotransferase (EC 2.7.4.6), encoded by NZ_AP017367_1_3969967_3969521.
- ATP + GDP ⇌ ADP + GTP in the cytosol. ATP:GDP phosphotransferase (EC 2.7.4.6), encoded by NZ_AP017367_1_3969967_3969521.
- ATP + NDP ⇌ ADP + NTP in the cytosol. ATP:nucleoside-diphosphate phosphotransferase (EC 2.7.4.6), encoded by NZ_AP017367_1_3969967_3969521.
- ATP + CDP ⇌ ADP + CTP in the cytosol. ATP:CDP phosphotransferase (EC 2.7.4.6), encoded by NZ_AP017367_1_3969967_3969521.
- ATP + IDP ⇌ ADP + ITP in the cytosol. ATP:IDP phosphotransferase (EC 2.7.4.6), encoded by NZ_AP017367_1_3969967_3969521.
- ATP + dADP ⇌ ADP + dATP in the cytosol. ATP:dADP phosphotransferase (EC 2.7.4.6), encoded by NZ_AP017367_1_3969967_3969521.
- ATP + dGDP ⇌ ADP + dGTP in the cytosol. ATP:dGDP phosphotransferase (EC 2.7.4.6), encoded by NZ_AP017367_1_3969967_3969521.
- ATP + dTDP ⇌ ADP + TTP in the cytosol. ATP:dTDP phosphotransferase (EC 2.7.4.6), encoded by NZ_AP017367_1_3969967_3969521.
- ATP + dCDP ⇌ ADP + dCTP in the cytosol. ATP:dCDP phosphotransferase (EC 2.7.4.6), encoded by NZ_AP017367_1_3969967_3969521.
- ATP + dUDP ⇌ ADP + dUTP in the cytosol. ATP:dUDP phosphotransferase (EC 2.7.4.6), encoded by NZ_AP017367_1_3969967_3969521.
- ATP + dIDP ⇌ ADP + dITP in the cytosol. ATP:dIDP phosphotransferase (EC 2.7.4.6), encoded by NZ_AP017367_1_3969967_3969521.

Subsystem: adenosine deoxyribonucleotides de novo biosynthesis II